Exchange and demand reactions in Lactobacillus ultunensis
Subsystem of 227945.7 (emmamglass/ProbioticsAndWomensHealth), a genome-scale metabolic model of Lactobacillus ultunensis. It holds 46 reactions.

Boundary reactions, extracellular, both ways: PAN; L-Leucine; L-Histidine; Thyminose; Fe2+; Pyridoxol; Deoxyadenosine; L-Tryptophan; K+; Mg; Mn2+; Folate; L-Tyrosine; L-Phenylalanine; Riboflavin; Na+; L-Methionine; Ca2+; L-Valine; Phosphate; H2CO3; Thiamin; Cl-; Co2+; XAN; L-Proline; Citrulline; H2O; L-Cysteine; BIOT; L-Glutamate; Deoxycytidine; Sulfate; H+; L-Alanine; L-Arginine; L-Asparagine; L-Aspartate; L-Glutamine; Glycine; L-Isoleucine; L-Lysine; L-Serine; L-Threonine; D-Glucose.

Boundary reactions, cytosol, leaves the system: Biomass.